One subsystem of P3_C4 (Mvgnu/glyclact), a genome-scale metabolic model of an organism or community that the file does not name: 7 reactions and 5 genes.
The model file names no subsystems; reactions are grouped by the subsystem or pathway that their identifiers have in BiGG, VMH, KEGG or MetaCyc, so a group may be only a fragment of its pathway.

1. Glycerophosphodiester phosphodiesterase (Glycerophosphocholine)
   Sn-Glycero-3-phosphocholine + H2O → Choline + Glycerol 3-phosphate + H+  (extracellular space)
   Genes: ACBEEBDG_02397 or ACBEEBDG_03619 or ACBEEBDG_04625

2. Glycerophosphodiester phosphodiesterase (Glycerophosphoethanolamine)
   Glycerophosphoglycerol + H2O → Glycerol 3-phosphate + Glycerol + H+  (extracellular space)
   Genes: ACBEEBDG_02397 or ACBEEBDG_03619 or ACBEEBDG_04625

3. Glycerophosphodiester phosphodiesterase (Glycerophosphoserine)
   Glycerophosphoserine + H2O → Glycerol 3-phosphate + H+ + L-Serine  (extracellular space)
   Genes: ACBEEBDG_02397 or ACBEEBDG_03619 or ACBEEBDG_04625

4. Glycerophosphodiester phosphodiesterase (Glycerophosphoglycerol)
   Glycerophosphoglycerol [extracellular space] + H2O [cytosol] → Glycerol 3-phosphate [cytosol] + Glycerol [cytosol] + H+ [cytosol]
   Genes: ACBEEBDG_02397 or ACBEEBDG_03619 or ACBEEBDG_04625

5. Glycerol kinase (reversible)
   ATP + Glycerol → ADP + Glycerol 3-phosphate + H+  (cytosol)
   Genes: ACBEEBDG_04774

6. NAD diphosphatase, peroxisomal
   H2O + NAD+ ⇌ AMP + NMN + 2 H+  (cytosol)
   Genes: ACBEEBDG_04137

Boundary reactions, extracellular space, both ways: D-Glucarate.

Subsystem: Lipid Metabolism